Pathway: Methane metabolism - Bacillus thuringiensis MC28
KEGG pathway btm00680
Organism: Bacillus thuringiensis MC28 (Prokaryotes > Bacteria > Bacilli > Bacillus)
Derived from the reference map by orthology, which does not show that the pathway is active here.
Class: Metabolism > Energy metabolism

Methane is metabolized principally by methanotrophs and methanogens in the global carbon cycle. Methanotrophs consume methane as the only source of carbon, while methanogens produce methane as a metabolic byproduct. Methylotrophs, which are microorganisms that can obtain energy for growth by oxidizing one-carbon compounds, such as methanol and methane, are situated between methanotrophs and methanogens. Methanogens can obtain energy for growth by converting a limited number of substrates to methane under anaerobic conditions. Three types of methanogenic pathways are known: CO2 to methane, methanol to methane, and acetate to methane. Methanogens use 2-mercaptoethanesulfonate (CoM; coenzyme M) as the terminal methyl carrier in methanogenesis and have four enzymes for CoM biosynthesis. Coenzyme B-Coenzyme M heterodisulfide reductase (Hdr), requiring for the final reaction steps of methanogenic pathway, is divided into two types: cytoplasmic HdrABC in most methanogens and membrane-bound HdrED in Methanosarcina species. In methanotrophs and methyltrophs methane is oxidized to form formaldehyde, which is at the diverging point for further oxidation to CO2 for energy source and assimilation for biosynthesis. There are three pathways that convert formaldehyde to C2 or C3 compounds: serine pathway, ribulose monophosphate pathway, and xylulose monophosphate pathway. The first two pathways are found in prokaryotes and the third is found in yeast. As a special case of methylotrophs, various amines can be used as carbon sources in trimethylamine metabolism.

Formaldehyde assimilation, xylulose monophosphate pathway (module M00344, partly present):
1. Formaldehyde => Glycerone. Reaction R01440. No gene is listed for this step.
2. Glycerone => Glycerone phosphate. ATP + Glycerone <=> ADP + Glycerone phosphate (R01011, EC 2.7.1.29). Catalysed by triose/dihydroxyacetone kinase / FAD-AMP lyase (cyclizing): MC28_0219.
3. Glycerone phosphate <=> D-Fructose 1,6-bisphosphate. D-Fructose 1,6-bisphosphate <=> Glycerone phosphate + D-Glyceraldehyde 3-phosphate (R01068, EC 4.1.2.13). Catalysed by fructose-bisphosphate aldolase, class II: fba (MC28_4571), MC28_G013.
4. D-Fructose 1,6-bisphosphate => D-Fructose 6-phosphate. D-Fructose 1,6-bisphosphate + H2O <=> D-Fructose 6-phosphate + Orthophosphate (R00762, EC 3.1.3.11). Catalysed by fructose-1,6-bisphosphatase II: glpX (MC28_4569), MC28_4227.

Serine biosynthesis, glycerate-3P => serine (module M00020, partly present):
1. 3-Phospho-D-glycerate => 3-Phosphonooxypyruvate. 3-Phospho-D-glycerate + NAD+ <=> 3-Phosphonooxypyruvate + NADH + H+ (R01513, EC 1.1.1.95). Catalysed by D-3-phosphoglycerate dehydrogenase / 2-oxoglutarate reductase: MC28_2390.
2. 3-Phosphonooxypyruvate => O-Phospho-L-serine. O-Phospho-L-serine + 2-Oxoglutarate <=> 3-Phosphonooxypyruvate + L-Glutamate (R04173, EC 2.6.1.52). Catalysed by phosphoserine aminotransferase: serC (MC28_2391).
3. O-Phospho-L-serine => L-Serine. Reaction R00582. No gene is listed for this step.

Further reactions:
- Glycine => L-Serine. 5,10-Methylenetetrahydrofolate + Glycine + H2O <=> Tetrahydrofolate + L-Serine (R00945, EC 2.1.2.1). Catalysed by glycine hydroxymethyltransferase: glyA (MC28_4553).
- 2-Phospho-D-glycerate <=> Phosphoenolpyruvate. 2-Phospho-D-glycerate <=> Phosphoenolpyruvate + H2O (R00658, EC 4.2.1.11). Catalysed by enolase 1/2/3: eno (MC28_4367).
- Oxaloacetate => (S)-Malate. (S)-Malate + NAD+ <=> Oxaloacetate + NADH + H+ (R00342, EC 1.1.1.37). Catalysed by malate dehydrogenase: mdh (MC28_3870).
- Acetate <=> Acetyl phosphate. ATP + Acetate <=> ADP + Acetyl phosphate (R00315, EC 2.7.2.1). Catalysed by acetate kinase: ackA (MC28_3915).
- Acetyl phosphate <=> Acetyl-CoA. Acetyl-CoA + Orthophosphate <=> CoA + Acetyl phosphate (R00230, EC 2.3.1.8). Catalysed by phosphate acetyltransferase: MC28_4620.
- Acetate <=> Acetyl-CoA. ATP + Acetate + CoA <=> AMP + Diphosphate + Acetyl-CoA (R00235, EC 6.2.1.1). Catalysed by acetyl-CoA synthetase: MC28_1735, MC28_3923, MC28_3942.
- (2R)-3-Sulfolactate => 3-Sulfopyruvate. (2R)-3-Sulfolactate + NAD+ <=> 3-Sulfopyruvate + NADH + H+ (R07136, EC 1.1.1.37). Catalysed by malate dehydrogenase: mdh.
- D-Fructose 6-phosphate => D-Fructose 1,6-bisphosphate. ATP + D-Fructose 6-phosphate <=> ADP + D-Fructose 1,6-bisphosphate (R00756, EC 2.7.1.11). Catalysed by 6-phosphofructokinase 1: pfkA (MC28_3877).
- L-Serine => 5,10-Methylenetetrahydromethanopterin. L-Serine + 5,6,7,8-Tetrahydromethanopterin <=> 5,10-Methylenetetrahydromethanopterin + Glycine + H2O (R09099, EC 2.1.2.1). Catalysed by glycine hydroxymethyltransferase: glyA.
- 2-Phospho-D-glycerate <=> 3-Phospho-D-glycerate (R01518, EC 5.4.2.11, 5.4.2.12). Catalysed by 2,3-bisphosphoglycerate-dependent phosphoglycerate mutase: gpmA (MC28_1686), MC28_4236, MC28_0941, MC28_2913, MC28_F196, MC28_1287; 2,3-bisphosphoglycerate-independent phosphoglycerate mutase: gpmI (MC28_4368).
- Formate => CO2. Formate + NAD+ <=> H+ + CO2 + NADH (R00519, EC 1.17.1.9). Catalysed by formate dehydrogenase major subunit: yrhE (MC28_2722), MC28_5313.
